One subsystem of S22_minglc_871_04-11-2021 (andreas-wagner-uzh/community-assembly-2022), a genome-scale metabolic model of an organism or community that the file does not name: 7 reactions.
The model file names no subsystems; reactions are grouped by the subsystem or pathway that their identifiers have in BiGG, VMH, KEGG or MetaCyc, so a group may be only a fragment of its pathway.

1. rxn01789
   NAD + pant-R <-> NADH + H+ + (R)-4-Dehydropantoate  (cytosol)

2. (R)-4-dehydropantoate:NAD+ 4-oxidoreductase
   H2O + NAD + (R)-4-Dehydropantoate <-> NADH + H+ + (R)-3,3-Dimethylmalate  (cytosol)

3. (R)-3,3-Dimethylmalate:NAD+ oxidoreductase (decarboxylating)
   NAD + (R)-3,3-Dimethylmalate <-> NADH + CO2 + H+ + 3mob  (cytosol)

4. 2-Acetolactate pyruvate-lyase (carboxylating)
   2 Pyruvate -> CO2 + ALCTT  (cytosol)

5. 2,3-Dihydroxy-3-methylbutanoate:NADP+ oxidoreductase (isomerizing)
   NADPH + H+ + ALCTT -> NADP + 2,3-Dihydroxy-isovalerate  (cytosol)

6. 2,3-Dihydroxy-3-methylbutanoate hydro-lyase
   2,3-Dihydroxy-isovalerate -> H2O + 3mob  (cytosol)

7. (R)-4'-Phosphopantothenate:L-cysteine ligase
   ATP + L-Cysteine + 4-phosphopantothenate -> PPi + AMP + (R)-4'-Phosphopantothenoyl-L-cysteine  (cytosol)

Subsystem: Pantothenate and CoA biosynthesis